De Novo Triacylglycerol Biosynthesis TG(18:1(9Z)/20:1(11Z)/18:3(6Z,9Z,12Z)) (PW173081)

Organism: Rattus norvegicus
Category: Metabolic
Propagated by homology from PW023180

Summary:
A triglyceride (TG, triacylglycerol, TAG, or triacylglyceride) is an ester derived from glycerol and three fatty acids. Triglycerides are the main constituents of body fat in humans and other animals, as well as vegetable fat. They are also present in the blood to enable the bidirectional transference of adipose fat and blood glucose from the liver, and are a major component of human skin oils. (Wikipedia) De novo biosynthesis of triglycerides is also known as the phosphatidic acid pathway, and it is mainly associated with the liver and adipose tissue. All membrane-localized enzymes are coloured dark green in the image. First, dihydroxyacetone phosphate (or glycerone phosphate) from glycolysis is used by the cytosolic enzyme glycerol-3-phosphate dehydrogenase [NAD(+)] to synthesize sn-glycerol 3-phosphate. Second, the mitochondrial outer membrane enzyme glycerol-3-phosphate acyltransferase esterifies an acyl-group to the sn-1 position of sn-glycerol 3-phosphate to form 1-acyl-sn-glycerol 3-phosphate (lysophosphatidic acid or LPA). The next three steps are localized to the endoplasmic reticulum membrane. The enzyme 1-acyl-sn-glycerol-3-phosphate acyltransferase converts LPA into phosphatidic acid (1,2-diacyl-sn-glycerol 3-phosphate) by esterifying an acyl-group to the sn-2 position of the glycerol backbone. Next, magnesium-dependent phosphatidate phosphatase catalyzes the conversion of phosphatidic acid into diacylglycerol. Last, the enzyme diacylglycerol O-acyltransferase synthesizes triacylglycerol from diacylglycerol and a fatty acyl-CoA.

Reactions among these elements:
1. Dihydroxyacetone phosphate + NADH => Glycerol 3-phosphate + NAD; catalyst: Glycerol-3-phosphate dehydrogenase [NAD(+)], cytoplasmic
2. Oleoyl-CoA + Glycerol 3-phosphate => Coenzyme A + LysoPA(18:1(9Z)/0:0); catalyst: Glycerol-3-phosphate acyltransferase (Gpat2), glycerol-3-phosphate acyltransferase
3. LysoPA(18:1(9Z)/0:0) + Gondoyl-CoA => Coenzyme A + PA(18:1(9Z)/20:1(11Z)); catalyst: 1-Acyl-sn-glycerol-3-phosphate acyltransferase
4. PA(18:1(9Z)/20:1(11Z)) + Water => DG(18:1(9Z)/20:1(11Z)/0:0) + Phosphate; catalyst: Phosphatidate phosphatase
5. DG(18:1(9Z)/20:1(11Z)/0:0) + γ-Linolenoyl-CoA => TG(18:1(9Z)/20:1(11Z)/18:3(6Z,9Z,12Z)) + Coenzyme A; catalyst: Diacylglycerol O-acyltransferase

Proteins:
Glycerol-3-phosphate dehydrogenase [NAD(+)], cytoplasmic (Gpd1, Q5I0F4)

Metabolites:
Coenzyme A; DG(18:1(9Z)/20:1(11Z)/0:0); Dihydroxyacetone phosphate; Glycerol 3-phosphate; Gondoyl-CoA; Hydrogen Ion; LysoPA(18:1(9Z)/0:0); NAD; NADH; Oleoyl-CoA; PA(18:1(9Z)/20:1(11Z)); Phosphate; TG(18:1(9Z)/20:1(11Z)/18:3(6Z,9Z,12Z)); Water; γ-Linolenoyl-CoA